Pathway: Nucleotide metabolism - Marinobacter sp. LQ44
KEGG pathway mlq01232
Organism: Marinobacter sp. LQ44 (Prokaryotes > Bacteria > other Gammaproteobacteria > Marinobacter)
Genes are placed on KEGG's reference pathway by orthology. The organism may not use every step.
Class: Pathway map

## Deoxyribonucleotide biosynthesis, ADP/GDP/CDP/UDP => dATP/dGTP/dCTP/dUTP (module M00053, complete in this genome)
1) ADP => dADP. dADP + Thioredoxin disulfide + H2O <=> Thioredoxin + ADP (R02017, EC 1.17.4.1). Catalysed by ribonucleoside-diphosphate reductase alpha chain: ASQ50_02585, ASQ50_11075; ribonucleoside-diphosphate reductase beta chain: ASQ50_11080.
2) dADP <=> dATP. ATP + dADP <=> ADP + dATP (R01137, EC 2.7.4.6). Catalysed by nucleoside-diphosphate kinase: ASQ50_02395.
3) New starting compound: GDP => dGDP. dGDP + Thioredoxin disulfide + H2O <=> GDP + Thioredoxin (R02019, EC 1.17.4.1). Catalysed by ribonucleoside-diphosphate reductase alpha chain: ASQ50_02585, ASQ50_11075; ribonucleoside-diphosphate reductase beta chain: ASQ50_11080.
4) dGDP <=> dGTP. ATP + dGDP <=> ADP + dGTP (R01857, EC 2.7.4.6). Catalysed by nucleoside-diphosphate kinase: ASQ50_02395.
5) New starting compound: CDP => dCDP. dCDP + Thioredoxin disulfide + H2O <=> Thioredoxin + CDP (R02024, EC 1.17.4.1). Catalysed by ribonucleoside-diphosphate reductase alpha chain: ASQ50_02585, ASQ50_11075; ribonucleoside-diphosphate reductase beta chain: ASQ50_11080.
6) dCDP <=> dCTP. ATP + dCDP <=> ADP + dCTP (R02326, EC 2.7.4.6). Catalysed by nucleoside-diphosphate kinase: ASQ50_02395.
7) New starting compound: UDP <=> dUDP. dUDP + Thioredoxin disulfide + H2O <=> Thioredoxin + UDP (R02018, EC 1.17.4.1). Catalysed by ribonucleoside-diphosphate reductase alpha chain: ASQ50_02585, ASQ50_11075; ribonucleoside-diphosphate reductase beta chain: ASQ50_11080.
8) dUDP <=> dUTP. ATP + dUDP <=> ADP + dUTP (R02331, EC 2.7.4.6). Catalysed by nucleoside-diphosphate kinase: ASQ50_02395.

## Pyrimidine deoxyribonucleotide biosynthesis, UDP => dTTP (module M00938, complete in this genome)
1) UDP <=> dUDP. Reaction R02018 (ASQ50_02585, ASQ50_11075, ASQ50_11080), as in step 7 of module M00053.
2) dUDP <=> dUTP. Reaction R02331 (ASQ50_02395), as in step 8 of module M00053.
3) dUTP => dUMP. dUTP + H2O <=> dUMP + Diphosphate (R02100, EC 3.6.1.23). Catalysed by dUTP diphosphatase: ASQ50_12635.
4) dUMP => dTMP. dUMP + 5,10-Methylenetetrahydrofolate <=> Dihydrofolate + dTMP (R02101, EC 2.1.1.45). Catalysed by thymidylate synthase: ASQ50_15735.
5) dTMP => dTDP. ATP + dTMP <=> ADP + dTDP (R02094, EC 2.7.4.9). Catalysed by dTMP kinase: ASQ50_19560.
6) dTDP <=> dTTP. ATP + dTDP <=> ADP + dTTP (R02093, EC 2.7.4.6). Catalysed by nucleoside-diphosphate kinase: ASQ50_02395.

## Guanine ribonucleotide biosynthesis, IMP => GDP,GTP (module M00050, complete in this genome)
1) IMP => Xanthosine 5'-phosphate. IMP + NAD+ + H2O <=> Xanthosine 5'-phosphate + NADH + H+ (R01130, EC 1.1.1.205). Catalysed by IMP dehydrogenase: ASQ50_20200.
2) Xanthosine 5'-phosphate => GMP. ATP + Xanthosine 5'-phosphate + Ammonia <=> AMP + Diphosphate + GMP (R01230, EC 6.3.5.2). Catalysed by GMP synthase (glutamine-hydrolysing): ASQ50_17120, guaA (ASQ50_20205). Alternatively: ATP + Xanthosine 5'-phosphate + L-Glutamine + H2O <=> AMP + Diphosphate + GMP + L-Glutamate (R01231, EC 6.3.5.2). Catalysed by GMP synthase (glutamine-hydrolysing): ASQ50_17120, guaA.
3) GMP <=> GDP. ATP + GMP <=> ADP + GDP (R00332, EC 2.7.4.8). Catalysed by guanylate kinase: ASQ50_13990.
4) GDP <=> GTP. ATP + GDP <=> ADP + GTP (R00330, EC 2.7.4.6). Catalysed by nucleoside-diphosphate kinase: ASQ50_02395.

## Pyrimidine ribonucleotide biosynthesis, UMP => UDP/UTP,CDP/CTP (module M00052, complete in this genome)
1) UMP <=> UDP. ATP + UMP <=> ADP + UDP (R00158, EC 2.7.4.22). Catalysed by uridylate kinase: ASQ50_03975.
2) UDP <=> UTP. ATP + UDP <=> ADP + UTP (R00156, EC 2.7.4.6). Catalysed by nucleoside-diphosphate kinase: ASQ50_02395.
3) UTP => CTP. ATP + UTP + Ammonia <=> ADP + Orthophosphate + CTP (R00571, EC 6.3.4.2). Catalysed by CTP synthase: pyrG (ASQ50_03490). Alternatively: ATP + UTP + L-Glutamine + H2O <=> ADP + Orthophosphate + CTP + L-Glutamate (R00573, EC 6.3.4.2). Catalysed by CTP synthase: pyrG.
4) CTP <=> CDP. ATP + CDP <=> ADP + CTP (R00570, EC 2.7.4.6). Catalysed by nucleoside-diphosphate kinase: ASQ50_02395.

## Adenine ribonucleotide biosynthesis, IMP => ADP,ATP (module M00049, complete in this genome)
1) IMP => N6-(1,2-Dicarboxyethyl)-AMP. GTP + IMP + L-Aspartate <=> GDP + Orthophosphate + N6-(1,2-Dicarboxyethyl)-AMP (R01135, EC 6.3.4.4). Catalysed by adenylosuccinate synthase: ASQ50_05110.
2) N6-(1,2-Dicarboxyethyl)-AMP => AMP. N6-(1,2-Dicarboxyethyl)-AMP <=> Fumarate + AMP (R01083, EC 4.3.2.2). Catalysed by adenylosuccinate lyase: ASQ50_20015.
3) AMP <=> ADP. ATP + AMP <=> 2 ADP (R00127, EC 2.7.4.3). Catalysed by adenylate kinase: ASQ50_16695.
4) ADP <=> ATP. ATP + NDP <=> ADP + Nucleoside triphosphate (R00331, EC 2.7.4.6). Catalysed by nucleoside-diphosphate kinase: ASQ50_02395.

## Adenine ribonucleotide degradation, AMP => Urate (module M00958, partly present)
1) AMP => IMP. Reaction R00181. No gene is listed for this step.
2) IMP => Inosine. IMP + H2O <=> Inosine + Orthophosphate (R01126, EC 3.1.3.5, 3.1.3.-). Catalysed by 5'/3'-nucleotidase: ASQ50_03455, ASQ50_08560; GMP/IMP 5'-nucleotidase: ASQ50_11715.
3) From the substrate of step 1: AMP => Adenosine. AMP + H2O <=> Adenosine + Orthophosphate (R00183, EC 3.1.3.5). Catalysed by 5'/3'-nucleotidase: ASQ50_03455, ASQ50_08560.
4) Adenosine => Inosine. Adenosine + H2O <=> Inosine + Ammonia (R01560, EC 3.5.4.4). Catalysed by purine-nucleoside/S-methyl-5'-thioadenosine phosphorylase / adenosine deaminase: ASQ50_15430.
5) Inosine <=> Hypoxanthine. Inosine + Orthophosphate <=> Hypoxanthine + alpha-D-Ribose 1-phosphate (R01863, EC 2.4.2.1). Catalysed by purine-nucleoside/S-methyl-5'-thioadenosine phosphorylase / adenosine deaminase: ASQ50_15430; purine/pyrimidine-nucleoside phosphorylase: ASQ50_04655.
6) Hypoxanthine => Xanthine. Reaction R01768 or R01769. No gene is listed for this step.
7) Xanthine => Urate. Reaction R02103 or R02107. No gene is listed for this step.

## Guanine ribonucleotide degradation, GMP => Urate (module M00959, partly present)
1) GMP => Guanosine. GMP + H2O <=> Guanosine + Orthophosphate (R01227, EC 3.1.3.5, 3.1.3.-). Catalysed by 5'/3'-nucleotidase: ASQ50_03455, ASQ50_08560; GMP/IMP 5'-nucleotidase: ASQ50_11715.
2) Guanosine <=> Guanine. Guanosine + Orthophosphate <=> Guanine + alpha-D-Ribose 1-phosphate (R02147, EC 2.4.2.1). Catalysed by purine-nucleoside/S-methyl-5'-thioadenosine phosphorylase / adenosine deaminase: ASQ50_15430; purine/pyrimidine-nucleoside phosphorylase: ASQ50_04655.
3) Guanine => Xanthine. Reaction R01676. No gene is listed for this step.
4) Xanthine => Urate. Reaction R02103 or R02107. No gene is listed for this step.

## Further reactions
AMP => Adenine. AMP + H2O <=> Adenine + D-Ribose 5-phosphate (R00182, EC 3.2.2.4). Catalysed by pyrimidine/purine-5'-nucleotide nucleosidase: ASQ50_12230.
Adenine <=> AMP. AMP + Diphosphate <=> Adenine + 5-Phospho-alpha-D-ribose 1-diphosphate (R00190, EC 2.4.2.7). Catalysed by adenine phosphoribosyltransferase: ASQ50_05355.
Hypoxanthine => IMP. IMP + Diphosphate <=> Hypoxanthine + 5-Phospho-alpha-D-ribose 1-diphosphate (R01132, EC 2.4.2.8). Catalysed by hypoxanthine phosphoribosyltransferase: ASQ50_12480.
dGMP => Deoxyguanosine. dGMP + H2O <=> Deoxyguanosine + Orthophosphate (R01968, EC 3.1.3.5, 3.1.3.89). Catalysed by 5'/3'-nucleotidase: ASQ50_03455, ASQ50_08560; 5'-deoxynucleotidase: ASQ50_10090.
Guanine => GMP. GMP + Diphosphate <=> Guanine + 5-Phospho-alpha-D-ribose 1-diphosphate (R01229, EC 2.4.2.8). Catalysed by hypoxanthine phosphoribosyltransferase: ASQ50_12480.
dGMP <=> dGDP. ATP + dGMP <=> ADP + dGDP (R02090, EC 2.7.4.8). Catalysed by guanylate kinase: ASQ50_13990.
CMP => Cytosine. CMP + H2O <=> Cytosine + D-Ribose 5-phosphate (R00510, EC 3.2.2.10). Catalysed by pyrimidine/purine-5'-nucleotide nucleosidase: ASQ50_12230.
Uracil => UMP. UMP + Diphosphate <=> Uracil + 5-Phospho-alpha-D-ribose 1-diphosphate (R00966, EC 2.4.2.9). Catalysed by uracil phosphoribosyltransferase: upp (ASQ50_18920); pyrimidine operon attenuation protein / uracil phosphoribosyltransferase: ASQ50_11665.
UMP => Uridine. UMP + H2O <=> Uridine + Orthophosphate (R00963, EC 3.1.3.5). Catalysed by 5'/3'-nucleotidase: ASQ50_03455, ASQ50_08560.
UMP => Uracil. UMP + H2O <=> Uracil + D-Ribose 5-phosphate (R12955, EC 3.2.2.10). Catalysed by pyrimidine/purine-5'-nucleotide nucleosidase: ASQ50_12230.
Uridine <=> Uracil. Uridine + Orthophosphate <=> Uracil + alpha-D-Ribose 1-phosphate (R01876, EC 2.4.2.2). Catalysed by purine/pyrimidine-nucleoside phosphorylase: ASQ50_04655.
CMP => Cytidine. CMP + H2O <=> Cytidine + Orthophosphate (R00511, EC 3.1.3.5). Catalysed by 5'/3'-nucleotidase: ASQ50_03455, ASQ50_08560.
CMP <=> CDP. ATP + CMP <=> ADP + CDP (R00512, EC 2.7.4.25). Catalysed by CMP/dCMP kinase: ASQ50_02950.
Cytidine <=> Cytosine. Cytidine + Orthophosphate <=> Cytosine + alpha-D-Ribose 1-phosphate (R02296, EC 2.4.2.2). Catalysed by purine/pyrimidine-nucleoside phosphorylase: ASQ50_04655.
dUMP => dUDP. ATP + dUMP <=> ADP + dUDP (R02098, EC 2.7.4.9). Catalysed by dTMP kinase: ASQ50_19560.
dUMP => Deoxyuridine. dUMP + H2O <=> Deoxyuridine + Orthophosphate (R02102, EC 3.1.3.5, 3.1.3.89). Catalysed by 5'/3'-nucleotidase: ASQ50_03455, ASQ50_08560; 5'-deoxynucleotidase: ASQ50_10090.
dCMP => Deoxycytidine. dCMP + H2O <=> Deoxycytidine + Orthophosphate (R01664, EC 3.1.3.5, 3.1.3.89). Catalysed by 5'/3'-nucleotidase: ASQ50_03455, ASQ50_08560; 5'-deoxynucleotidase: ASQ50_10090.
dCMP <=> dCDP. ATP + dCMP <=> ADP + dCDP (R01665, EC 2.7.4.25). Catalysed by CMP/dCMP kinase: ASQ50_02950.
dCTP => dUTP. dCTP + H2O <=> dUTP + Ammonia (R02325, EC 3.5.4.13). Catalysed by dCTP deaminase: dcd (ASQ50_03380).
dTMP => Thymidine. dTMP + H2O <=> Thymidine + Orthophosphate (R01569, EC 3.1.3.5, 3.1.3.89). Catalysed by 5'/3'-nucleotidase: ASQ50_03455, ASQ50_08560; 5'-deoxynucleotidase: ASQ50_10090.
dTMP => Thymine. dTMP + H2O <=> Thymine + 2-Deoxy-D-ribose 1-phosphate (R12956, EC 3.2.2.10). Catalysed by pyrimidine/purine-5'-nucleotide nucleosidase: ASQ50_12230.
Thymidine <=> Thymine. Thymidine + Orthophosphate <=> Thymine + 2-Deoxy-D-ribose 1-phosphate (R01570, EC 2.4.2.2, 2.4.2.4). Catalysed by thymidine phosphorylase: ASQ50_01655; purine/pyrimidine-nucleoside phosphorylase: ASQ50_04655.
dTTP => dTMP. dTTP + H2O <=> dTMP + Diphosphate (R11323, EC 3.6.1.9, 3.6.1.-). Catalysed by nucleoside triphosphate diphosphatase: ASQ50_16670; nucleoside triphosphate pyrophosphatase: ASQ50_04915.
Adenosine <=> Adenine. Adenosine + Orthophosphate <=> Adenine + alpha-D-Ribose 1-phosphate (R01561, EC 2.4.2.1). Catalysed by purine-nucleoside/S-methyl-5'-thioadenosine phosphorylase / adenosine deaminase: ASQ50_15430; purine/pyrimidine-nucleoside phosphorylase: ASQ50_04655.
Xanthine => Xanthosine 5'-phosphate. Xanthosine 5'-phosphate + Diphosphate <=> Xanthine + 5-Phospho-alpha-D-ribose 1-diphosphate (R02142, EC 2.4.2.8). Catalysed by hypoxanthine phosphoribosyltransferase: ASQ50_12480.
Xanthosine 5'-phosphate => Xanthosine. Xanthosine 5'-phosphate + H2O <=> Xanthosine + Orthophosphate (R02719, EC 3.1.3.5). Catalysed by 5'/3'-nucleotidase: ASQ50_03455, ASQ50_08560.
Xanthosine <=> Xanthine. Xanthosine + Orthophosphate <=> Xanthine + alpha-D-Ribose 1-phosphate (R02297, EC 2.4.2.1). Catalysed by purine/pyrimidine-nucleoside phosphorylase: ASQ50_04655.
ATP => AMP. ATP + H2O <=> AMP + Diphosphate (R00087, EC 3.6.1.9). Catalysed by nucleoside triphosphate diphosphatase: ASQ50_16670.
GTP => GMP. GTP + H2O <=> GMP + Diphosphate (R00426, EC 3.6.1.9). Catalysed by nucleoside triphosphate diphosphatase: ASQ50_16670.
UTP => UMP. UTP + H2O <=> UMP + Diphosphate (R00662, EC 3.6.1.9, 3.6.1.-). Catalysed by nucleoside triphosphate diphosphatase: ASQ50_16670; nucleoside triphosphate pyrophosphatase: ASQ50_04915.
CTP => CMP. CTP + H2O <=> CMP + Diphosphate (R00515, EC 3.6.1.9, 3.6.1.-). Catalysed by nucleoside triphosphate diphosphatase: ASQ50_16670; nucleoside triphosphate pyrophosphatase: ASQ50_04915.
XTP => Xanthosine 5'-phosphate. XTP + H2O <=> Xanthosine 5'-phosphate + Diphosphate (R02720, EC 3.6.1.66). Catalysed by XTP/dITP diphosphohydrolase: ASQ50_13875.
dIDP <=> dITP. ATP + dIDP <=> ADP + dITP (R03530, EC 2.7.4.6). Catalysed by nucleoside-diphosphate kinase: ASQ50_02395.
dITP => 2'-Deoxyinosine 5'-phosphate. dITP + H2O <=> 2'-Deoxyinosine 5'-phosphate + Diphosphate (R03531, EC 3.6.1.66). Catalysed by XTP/dITP diphosphohydrolase: ASQ50_13875.
2'-Deoxyinosine 5'-phosphate => Deoxyinosine. 2'-Deoxyinosine 5'-phosphate + H2O <=> Deoxyinosine + Orthophosphate (R12958, EC 3.1.3.5, 3.1.3.89). Catalysed by 5'/3'-nucleotidase: ASQ50_03455, ASQ50_08560; 5'-deoxynucleotidase: ASQ50_10090.
IDP <=> ITP. ATP + IDP <=> ADP + ITP (R00722, EC 2.7.4.6). Catalysed by nucleoside-diphosphate kinase: ASQ50_02395.
dAMP <=> dADP. ATP + dAMP <=> ADP + dADP (R01547, EC 2.7.4.3). Catalysed by adenylate kinase: ASQ50_16695.
dAMP => Deoxyadenosine. dAMP + H2O <=> Deoxyadenosine + Orthophosphate (R02088, EC 3.1.3.5, 3.1.3.89). Catalysed by 5'/3'-nucleotidase: ASQ50_03455, ASQ50_08560; 5'-deoxynucleotidase: ASQ50_10090.

## Modules complete in this genome
Adenine ribonucleotide biosynthesis, IMP => ADP,ATP (M00049)
Guanine ribonucleotide biosynthesis, IMP => GDP,GTP (M00050)
Pyrimidine ribonucleotide biosynthesis, UMP => UDP/UTP,CDP/CTP (M00052)
Deoxyribonucleotide biosynthesis, ADP/GDP/CDP/UDP => dATP/dGTP/dCTP/dUTP (M00053)
Pyrimidine deoxyribonucleotide biosynthesis, UDP => dTTP (M00938)
